EMBL GEMs Collinsella intestinalis DSM 13280: genome-scale metabolic model of Collinsella intestinalis DSM 13280
Built automatically with CarveMe from the RefSeq genome (Machado et al. 2018, PMID 30192979).

The model has 1066 reactions, 811 metabolites and 372 genes. Metabolites by compartment: cytosol 565, extracellular space 130, periplasm 116.
The model file names no subsystems; reactions are grouped by the subsystem or pathway that their identifiers have in BiGG, VMH, KEGG or MetaCyc, so a group may be only a fragment of its pathway.

Subsystems (reactions, genes):
- Exchange and demand reactions: 129, 0
- Glycerophospholipid metabolism: 110, 11
- Cofactor and Prosthetic Group Biosynthesis: 77, 52
- Nucleotide Salvage Pathway: 75, 36
- Transport, Inner Membrane: 66, 18
- Transport: 66, 43
- Alternate Carbon Metabolism: 59, 36
- Lipopolysaccharide Biosynthesis / Recycling: 42, 4
- Cell Envelope Biosynthesis: 40, 29
- Inorganic Ion Transport and Metabolism: 33, 11
- Transport, extracellular: 32, 7
- Transport, Outer Membrane Porin: 28, 0
- Purine and Pyrimidine Biosynthesis: 24, 21
- Glycolysis / Gluconeogenesis: 19, 24
- Arginine and proline metabolism: 15, 9
- Methionine Metabolism: 14, 6
- Tyrosine, Tryptophan, and Phenylalanine Metabolism: 13, 9
- Folate Metabolism: 12, 7
- Reactions with no subsystem: 11, 10
- Threonine and Lysine Metabolism: 11, 9
- Pyruvate metabolism: 9, 9
- Valine, leucine, and isoleucine metabolism: 9, 2
- Membrane Lipid Metabolism: 8, 1
- Carbohydrates and related molecules: 8, 4
- Citric Acid Cycle: 7, 3
- Cysteine Metabolism: 7, 7
- Glycine and Serine Metabolism: 7, 6
- 4 hydroxyphenylacetate catabolism: 6, 2
- Alanine and Aspartate Metabolism: 5, 5
- Pentose phosphate pathway: 5, 5
- Nucleotide Metabolism: 4, 2
- Murein Recycling: 4, 3
- Starch and sucrose metabolism: 4, 3
- Transport, Outer Membrane: 4, 0
- Fatty acid synthesis: 4, 0
- Xylan Metabolism: 4, 1
- Anaplerotic Reactions: 4, 5
- Galactose metabolism: 3, 3
- Butanoate metabolism: 3, 1
- Sulfur metabolism: 3, 0
- Nitrogen metabolism: 3, 3
- Oxidative Phosphorylation: 3, 1
- Glutamate metabolism: 3, 2
- Glycine, serine, alanine, and threonine metabolism: 3, 3
- Murein Biosynthesis: 3, 2
- Vitamins and Cofactor Biosynthesis: 3, 2
- Energy Metabolism: 3, 3
- NAD Metabolism: 3, 3
- Amino acids and related molecules: 3, 0
- Aromatic Compound degradation: 2, 0
- Purine metabolism: 2, 1
- Pyrimidine metabolism: 2, 2
- Folate biosynthesis: 2, 1
- Polyprenyl Metabolism: 2, 1
- Fatty Acid Metabolism: 2, 0
- Glucan Metabolism: 2, 1
- Methylglyoxal Metabolism: 2, 2
- Central Metabolism: 2, 3
- Mannitol Metabolism: 2, 0
- Sugar Metabolism: 2, 0
- Biomass and maintenance functions: 2, 3
- Respiration: 2, 1
- Urea cycle and metabolism of amino groups: 1, 0
- Tyrosine metabolism: 1, 0
- Nucleotides: 1, 1
- IMP Biosynthesis: 1, 1
- Stickland Reaction: 1, 0
- Redox Metabolism: 1, 1
- ARG transport: 1, 1
- Glycine, serine and threonine metabolism: 1, 0
- Cellulose Metabolism: 1, 0
- Other Amino Acid Metabolism: 1, 1
- Alternate Carbon and Nitrogen source, Amines and Polyamines Metabolism: 1, 1
- Lysine biosynthesis: 1, 0
- Fructose and mannose metabolism: 1, 1
- Phosphate and sulfur: 1, 0
- Membrane bioenergetics: 1, 1
- Glycerolipid metabolism: 1, 0
- Glyoxylate Metabolism: 1, 1
- Calvin cycle/Pentose phosphate pathway: 1, 0
- Glutathione metabolism: 1, 0
- Citrate cycle (TCA cycle): 1, 1
- Laminarine Metabolism: 1, 1
- Arabinogalactan biosynthesis: 1, 1
- Amino Acid Metabolism: 1, 1
- TCA cycle: 1, 1
- Histidine metabolism: 1, 1
- Oxidoreduction of electron transfer metabolites: 1, 0
- Nucleotide interconversion: 1, 0
- Tryptophan metabolism: 1, 1
- UREA CYCLE: 1, 0

Biomass reaction Biomass reaction: 0.000215957 10-Formyltetrahydrofolate + 0.497466 L-Alanine + 0.000215957 S-Adenosyl-L-methionine + 0.286451 L-Arginine + 0.233442 L-Asparagine + 0.233442 L-Aspartate + 52.4155 ATP + 0.00504062 Calcium + 0.00504062 Chloride + 0.000557809 Coenzyme A + 9.68419e-05 Co2+ + 0.129292 CTP + 0.000686609 Cu2+ + 0.0886878 L-Cysteine + 0.0253397 DATP + 0.0261638 DCTP + 0.0261638 DGTP + 0.0253397 DTTP + 0.000215957 Flavin adenine dinucleotide oxidized + 0.00650293 Fe2+ + 0.00756142 Fe3+ + 0.254849 L-Glutamine + 0.254849 L-Glutamate + 0.59329 Glycine + 0.208303 GTP + 47.0666 H2O + 0.0917461 L-Histidine + 0.281354 L-Isoleucine + 0.189029 Potassium + 0.436303 L-Leucine + 0.332324 L-Lysine + 0.148832 L-Methionine + 0.00840103 Magnesium + 0.000215957 5,10-Methylenetetrahydrofolate + 0.000669178 Mn2+ + 9.68419e-05 Menaquinol 8 + 0.00177318 Nicotinamide adenine dinucleotide + 0.000432883 Nicotinamide adenine dinucleotide phosphate + 0.179414 L-Phenylalanine + 0.214074 L-Proline + 0.000215957 Pyridoxal 5'-phosphate + 0.000215957 Riboflavin + 0.208977 L-Serine + 0.004201 Sulfate + 0.000215957 5,6,7,8-Tetrahydrofolate + 0.000215957 Thiamine diphosphate + 0.245675 L-Threonine + 0.0550478 L-Tryptophan + 0.133541 L-Tyrosine + 0.0968419 Undecaprenyl-diphospho-N-acetylmuramoyl-(N-acetylglucosamine)-L-ala-D-glu-meso-2,6-diaminopimeloyl-D-ala-D-ala + 0.139553 UTP + 0.409798 L-Valine + 0.000330231 Zinc => 52.2462 ADP + 52.2462 H+ + 52.242 Phosphate + 0.749462 Diphosphate